One subsystem of JX_bin_27_pep (JianfengLiu1/Biohydrogen_GEMs_iMeta), a genome-scale metabolic model of an organism or community that the file does not name: 5 reactions and 3 genes.
The model file names no subsystems; reactions are grouped by the subsystem or pathway that their identifiers have in BiGG, VMH, KEGG or MetaCyc, so a group may be only a fragment of its pathway.

- Crotonoyl-CoA + H+ + NADH -> Butanoyl-CoA + NAD+ in the cytosol. Acyl-CoA dehydrogenase (butanoyl-CoA) (EC 1.3.1.44, 1.3.1.9, 1.3.99.2), encoded by JX_bin_27_GM000762. KEGG R01171; MetaNetX MNXR95305.
- H+ + Trans-Hex-2-enoyl-CoA + NADH <-> Hexanoyl-CoA (n-C6:0CoA) + NAD+ in the cytosol. Acyl-CoA dehydrogenase (hexanoyl-CoA) (EC 1.3.1.44), encoded by JX_bin_27_GM000762. MetaNetX MNXR95308.
- NAD+ + Octanoyl-CoA (n-C8:0CoA) <-> H+ + NADH + Trans-Oct-2-enoyl-CoA in the cytosol. Acyl-CoA dehydrogenase (octanoyl-CoA) (EC 1.3.99.3), encoded by JX_bin_27_GM000762. MetaNetX MNXR95310.
- ATP + CoA + Tetradecanoate (n-C14:0) -> AMP + Diphosphate + Tetradecanoyl-CoA (n-C14:0CoA) in the cytosol. Fatty acid  CoA ligase  tetradecanoate, encoded by JX_bin_27_GM000009 or JX_bin_27_GM001700. MetaNetX MNXR99145.
- NAD+ + Tetradecanoyl-CoA (n-C14:0CoA) <-> H+ + NADH + Trans-Tetradec-2-enoyl-CoA in the cytosol. Acyl-CoA dehydrogenase (tetradecanoyl-CoA) (EC 1.3.99.3), encoded by JX_bin_27_GM000762. MetaNetX MNXR95315.

Subsystem: Fatty Acid Degradation